One subsystem of E. coli pyk5h (JBEI/jqmm), a genome-scale metabolic model of Escherichia coli str. K-12 substr. MG1655: 24 reactions and 22 genes.

- 5 amino 1 5 phospho D ribosyl imidazole 4 carboxylate <=> 5 phosphoribosyl 5 carboxyaminoimidazole in the cytosol. Phosphoribosylaminoimidazole carboxylase (mutase rxn) (EC 5.4.99.18), encoded by purE [b0523].
- L Aspartate + Carbamoyl phosphate => N Carbamoyl L aspartate + H + Phosphate in the cytosol. Aspartate carbamoyltransferase (EC 2.1.3.2), encoded by pyrI [b4244] and pyrB [b4245].
- S Dihydroorotate + H2O <=> N Carbamoyl L aspartate + H in the cytosol. Dihydroorotase (EC 3.5.2.3), encoded by pyrC [b1062].
- ATP + L Glutamine + H2O + UTP => ADP + CTP + L Glutamate + 2 H + Phosphate in the cytosol. CTP synthase (glutamine) (EC 6.3.4.2), encoded by pyrG [b2780].
- S Dihydroorotate + Ubiquinone 8 => Orotate + Ubiquinol 8 in the cytosol. Dihydoorotic acid dehydrogenase (quinone8), encoded by pyrD [b0945].
- Orotidine 5 phosphate + Diphosphate <=> Orotate + 5 Phospho alpha D ribose 1 diphosphate in the cytosol. Orotate phosphoribosyltransferase (EC 2.4.2.10), encoded by pyrE [b3642].
- L Glutamine + H2O + 5 Phospho alpha D ribose 1 diphosphate => L Glutamate + Diphosphate + 5 Phospho beta D ribosylamine in the cytosol. Glutamine phosphoribosyldiphosphate amidotransferase (EC 2.4.2.14), encoded by purF [b2312].
- ATP + Glycine + 5 Phospho beta D ribosylamine <=> ADP + N1 5 Phospho D ribosyl glycinamide + H + Phosphate in the cytosol. Phosphoribosylglycinamide synthase (EC 6.3.4.13), encoded by purD [b4005].
- 10 Formyltetrahydrofolate + N1 5 Phospho D ribosyl glycinamide <=> N2 Formyl N1 5 phospho D ribosyl glycinamide + H + 5 6 7 8 Tetrahydrofolate in the cytosol. Phosphoribosylglycinamide formyltransferase (EC 2.1.2.2), encoded by purN [b2500].
- ATP + N2 Formyl N1 5 phospho D ribosyl glycinamide + L Glutamine + H2O => ADP + 2 Formamido N1 5 phospho D ribosyl acetamidine + L Glutamate + H + Phosphate in the cytosol. Phosphoribosylformylglycinamidine synthase (EC 6.3.5.3), encoded by purL [b2557].
- ATP + 2 Formamido N1 5 phospho D ribosyl acetamidine => ADP + 5 amino 1 5 phospho D ribosyl imidazole + 2 H + Phosphate in the cytosol. Phosphoribosylaminoimidazole synthase (EC 6.3.3.1), encoded by purM [b2499].
- 5 amino 1 5 phospho D ribosyl imidazole + ATP + Bicarbonate => 5 phosphoribosyl 5 carboxyaminoimidazole + ADP + H + Phosphate in the cytosol. Phosphoribosylaminoimidazole carboxylase (EC 6.3.4.18), encoded by purK [b0522].
- 10 Formyltetrahydrofolate + 5 Amino 1 5 Phospho D ribosyl imidazole 4 carboxamide <=> 5 Formamido 1 5 phospho D ribosyl imidazole 4 carboxamide + 5 6 7 8 Tetrahydrofolate in the cytosol. Phosphoribosylaminoimidazolecarboxamide formyltransferase (EC 2.1.2.3), encoded by purH [b4006].
- H2O + IMP <=> 5 Formamido 1 5 phospho D ribosyl imidazole 4 carboxamide in the cytosol. IMP cyclohydrolase (EC 2.1.2.3, 3.5.4.10), encoded by purH [b4006].
- ATP + Formate + N1 5 Phospho D ribosyl glycinamide => ADP + N2 Formyl N1 5 phospho D ribosyl glycinamide + H + Phosphate in the cytosol. GAR transformylase-T (EC 2.1.2, 2.1.2.-), encoded by purT [b1849].
- S Dihydroorotate + Menaquinone 8 => Menaquinol 8 + Orotate in the cytosol. Dihydroorotic acid (menaquinone-8), encoded by pyrD [b0945].
- H + Orotidine 5 phosphate => CO2 + UMP in the cytosol. Orotidine-5'-phosphate decarboxylase (EC 4.1.1.23), encoded by pyrF [b1281].
- 5 amino 1 5 phospho D ribosyl imidazole 4 carboxylate + L Aspartate + ATP <=> S 2 5 Amino 1 5 phospho D ribosyl imidazole 4 carboxamidosuccinate + ADP + H + Phosphate in the cytosol. PRASCS, encoded by purC [b2476].
- S 2 5 Amino 1 5 phospho D ribosyl imidazole 4 carboxamidosuccinate => 5 Amino 1 5 Phospho D ribosyl imidazole 4 carboxamide + Fumarate in the cytosol. Adenylosuccinate lyase (EC 4.3.2.2), encoded by purB [b1131].
- N6 1 2 Dicarboxyethyl AMP => AMP + Fumarate in the cytosol. Adenylsuccinate lyase (EC 4.3.2.2), encoded by purB [b1131].
- L Aspartate + GTP + IMP => N6 1 2 Dicarboxyethyl AMP + GDP + 2 H + Phosphate in the cytosol. Adenylosuccinate synthase (EC 6.3.4.4), encoded by purA [b4177].
- GMP + 2 H + Nicotinamide adenine dinucleotide phosphate reduced => IMP + Nicotinamide adenine dinucleotide phosphate + Ammonium in the cytosol. GMP reductase (EC 1.7.1.7), encoded by guaC [b0104].
- H2O + IMP + Nicotinamide adenine dinucleotide => H + Nicotinamide adenine dinucleotide reduced + Xanthosine 5 phosphate in the cytosol. IMP dehydrogenase (EC 1.1.1.205), encoded by guaB [b2508].
- ATP + L Glutamine + H2O + Xanthosine 5 phosphate => AMP + L Glutamate + GMP + 2 H + Diphosphate in the cytosol. GMP synthase (EC 6.3.5.2), encoded by guaA [b2507].

Genes: purB, purA, purH, purK, purE, pyrI, pyrB, pyrG, pyrD, pyrC, purN, purT, purF, guaC, guaA, guaB, pyrF, pyrE, purD, purM, purC, purL

Subsystem: Purine and Pyrimidine Biosynthesis